# Other glycan degradation - Thermococcus sp. 5-4
KEGG pathway thh00511
Organism: Thermococcus sp. 5-4 (Prokaryotes > Archaea > Methanobacteriota > Thermococcus)
Genes are placed on KEGG's reference pathway by orthology. The organism may not use every step.
Class: Metabolism > Glycan biosynthesis and metabolism

[Genes]
* CDI07_09390: beta-galactosidase [K01190; EC 3.2.1.23]
